Fatty Acid Degradation in an organism or community that the file does not name
Subsystem of unknown_taxon_SEED_model (freiburgermsu/CommScores), a genome-scale metabolic model of an organism or community that the file does not name. It holds 9 reactions and 10 genes.
The model file names no subsystems; reactions are grouped by the subsystem or pathway that their identifiers have in BiGG, VMH, KEGG or MetaCyc, so a group may be only a fragment of its pathway.

reaction | equation | compartment | EC | gene rule | PMID
Octanoyl-CoA:oxygen 2-oxidoreductase | FAD + H+ + Octanoyl-CoA <-> FADH2 + (2E)-Octenoyl-CoA | cytosol | 1.3.3.6, 1.3.99.-, 1.3.99.13 | KA_S6_assembly.RAST.CDS.609 | -
(S)-3-Hydroxybutanoyl-CoA:NAD+ oxidoreductase | NAD + (S)-3-Hydroxybutyryl-CoA <-> NADH + H+ + Acetoacetyl-CoA | cytosol | 1.1.1.211, 1.1.1.35 | (KA_S6_assembly.RAST.CDS.4075 or KA_S6_assembly.RAST.CDS.4143) or (KA_S6_assembly.RAST.CDS.4075 or KA_S6_assembly.RAST.CDS.4143) | -
Acetyl-CoA:acetyl-CoA C-acetyltransferase | 2 Acetyl-CoA <-> CoA + Acetoacetyl-CoA | cytosol | 2.3.1.9 | (KA_S6_assembly.RAST.CDS.4076 or KA_S6_assembly.RAST.CDS.4076_mRNA or KA_S6_assembly.RAST.CDS.4142 or KA_S6_assembly.RAST.CDS.4142_mRNA) or (KA_S6_assembly.RAST.CDS.1374 or KA_S6_assembly.RAST.CDS.2024 or KA_S6_assembly.RAST.CDS.2024_mRNA) | -
Decanoyl-CoA:(acceptor) 2,3-oxidoreductase | FAD + H+ + Decanoyl-CoA <-> FADH2 + (2E)-Decenoyl-CoA | cytosol | 1.3.3.6, 1.3.99.-, 1.3.99.13 | KA_S6_assembly.RAST.CDS.609 | -
Tetradecanoyl-CoA:(acceptor) 2,3-oxidoreductase | FAD + H+ + Myristoyl-CoA <-> FADH2 + (2E)-Tetradecenoyl-CoA | cytosol | 1.3.3.6, 1.3.99.-, 1.3.99.13 | KA_S6_assembly.RAST.CDS.609 | -
(S)-3-Hydroxybutanoyl-CoA 3-epimerase | (S)-3-Hydroxybutyryl-CoA <-> (R)-3-Hydroxybutanoyl-CoA | cytosol | 5.1.2.3 | KA_S6_assembly.RAST.CDS.4075 or KA_S6_assembly.RAST.CDS.4143 | -
Palmitoyl-CoA:oxygen 2-oxidoreductase | FAD + H+ + Palmitoyl-CoA <-> FADH2 + (2E)-Hexadecenoyl-CoA | cytosol | 1.3.3.6, 1.3.8.9, 1.3.99.- | KA_S6_assembly.RAST.CDS.609 | -
Hexanoyl-CoA:(acceptor) 2,3-oxidoreductase | FAD + H+ + Hexanoyl-CoA <-> FADH2 + (2E)-Hexenoyl-CoA | cytosol | 1.3.3.6, 1.3.8.1, 1.3.99.- | KA_S6_assembly.RAST.CDS.609 | -
(S)-3-Hydroxybutanoyl-CoA hydro-lyase | (S)-3-Hydroxybutyryl-CoA -> H2O + Crotonyl-CoA | cytosol | 4.2.1.-, 4.2.1.17, 4.2.1.55 | KA_S6_assembly.RAST.CDS.4075 or KA_S6_assembly.RAST.CDS.4143 | -